# Sulfur cycle - Microbacterium jiangjiandongii
KEGG pathway mji01320
Organism: Microbacterium jiangjiandongii (Prokaryotes > Bacteria > Actinomycetota > Microbacterium)
The steps and any description are KEGG's general ones. This genome's genes are matched to them by orthology.
Only part of this genome's gene assignments is listed here.
Class: Pathway map

Sulfur is one of the six most common chemical elements CHNOPS that constitute living organisms. This map shows a biogeochemical cycle of sulfur compounds and how different microorganisms are responsible for chemical transformations under different environments including atmospheric, hydrospheric and lithospheric environments. Details of chemical reactions and responsible enzymes are shown in map00920 for Sulfur metabolism. Here chemical transformations are represented by KEGG modules, including sulfur reduction from elemental sulfur to hydrogen sulfide by sulfur-reducing bacteria and archaea, sulfide oxidation from hydrogen sulfide to elemental sulfur by sulfur-oxidizing phototrophs, sulfur oxidataion from thiosulfate to sulfate by sulfur-oxidizing chemotrophs, dissimilatory sulfate reduction by sulfate-reducing bacteria and archaea, and assimilatory sulfate reduction by both prokaryotes and eukaryotes excluding animals.

Reactions:
* Hydrogen sulfide => L-Cysteine. O-Acetyl-L-serine + Hydrogen sulfide <=> L-Cysteine + Acetate (R00897, EC 2.5.1.47). Catalysed by cysteine synthase: cysK (QNO14_03880).

Modules complete in this genome:
* Cysteine biosynthesis, serine => cysteine (M00021)
